Metabolic pathways - Saprolegnia parasitica (part 7 of 8)
KEGG pathway spar01100
Organism: Saprolegnia parasitica (Eukaryotes > Protists > Stramenopiles > Oomycetes)
Derived from the reference map by orthology, which does not show that the pathway is active here.

[Further reactions]
* UDP-glucose <=> alpha,alpha'-Trehalose 6-phosphate. UDP-glucose + alpha-D-Glucose 6-phosphate <=> UDP + alpha,alpha'-Trehalose 6-phosphate (R02737, EC 2.4.1.15). Catalysed by trehalose 6-phosphate synthase/phosphatase: SPRG_00653, SPRG_02494, SPRG_13832, SPRG_14631.
* alpha,alpha'-Trehalose 6-phosphate <=> alpha,alpha-Trehalose. alpha,alpha'-Trehalose 6-phosphate + H2O <=> alpha,alpha-Trehalose + Orthophosphate (R02778, EC 3.1.3.12). Catalysed by trehalose 6-phosphate synthase/phosphatase: SPRG_00653, SPRG_02494, SPRG_13832, SPRG_14631.
* Cellobiose <=> D-Glucose. Cellobiose + H2O <=> 2 D-Glucose (R00306, EC 3.2.1.21). Catalysed by beta-glucosidase: SPRG_01971; beta-glucosidase: SPRG_00300, SPRG_06216, SPRG_06217, SPRG_06218, SPRG_11332, SPRG_21766.
* Cellulose <=> Cellodextrin. Cellulose + H2O <=> Cellulose + Cellodextrin (R11307, EC 3.2.1.4). Catalysed by endoglucanase: SPRG_01088, SPRG_01089, SPRG_01090, SPRG_01091, SPRG_06609, SPRG_07247, SPRG_07268, SPRG_11765, SPRG_11767, SPRG_11772, SPRG_12186, SPRG_12187, SPRG_12190, SPRG_12630, SPRG_15956, SPRG_15981, SPRG_15982, SPRG_16161, SPRG_16162, SPRG_16165.
* Cellodextrin <=> Cellobiose. Cellodextrin + (n-2) H2O <=> (n-2) D-Glucose + Cellobiose (R02887, EC 3.2.1.21). Catalysed by beta-glucosidase: SPRG_01971; beta-glucosidase: SPRG_00300, SPRG_06216, SPRG_06217, SPRG_06218, SPRG_11332, SPRG_21766.
* Cellodextrin <=> Cellobiose (R11308, EC 3.2.1.4). Catalysed by endoglucanase: SPRG_01088, SPRG_01089, SPRG_01090, SPRG_01091, SPRG_06609, SPRG_07247, SPRG_07268, SPRG_11765, SPRG_11767, SPRG_11772, SPRG_12186, SPRG_12187, SPRG_12190, SPRG_12630, SPRG_15956, SPRG_15981, SPRG_15982, SPRG_16161, SPRG_16162, SPRG_16165.
* 1,3-beta-D-Glucan <=> D-Glucose. 1,3-beta-D-Glucan + H2O <=> D-Glucose + 1,3-beta-D-Glucan (R00308, EC 3.2.1.39, 3.2.1.58). Catalysed by glucan endo-1,3-beta-D-glucosidase: SPRG_00228, SPRG_22050; glucan 1,3-beta-glucosidase: SPRG_01240, SPRG_01357, SPRG_03271, SPRG_04954, SPRG_04956, SPRG_07534, SPRG_07535, SPRG_09568, SPRG_09569, SPRG_13455, SPRG_18351, SPRG_18731.
* beta-D-Glucoside <=> D-Glucose. beta-D-Glucoside + H2O <=> D-Glucose + ROH (R03527, EC 3.2.1.21). Catalysed by beta-glucosidase: SPRG_01971; beta-glucosidase: SPRG_00300, SPRG_06216, SPRG_06217, SPRG_06218, SPRG_11332, SPRG_21766.
* D-Glucuronolactone <=> D-Glucarate. D-Glucuronolactone + NAD+ + 2 H2O <=> D-Glucarate + NADH + H+ (R02957, EC 1.2.1.3). Catalysed by aldehyde dehydrogenase (NAD+): SPRG_08454, SPRG_08455, SPRG_08538; aldehyde dehydrogenase family 7 member A1: SPRG_06143.
* O-Succinyl-L-homoserine <=> 2-Oxobutanoate. O-Succinyl-L-homoserine + H2O <=> 2-Oxobutanoate + Succinate + Ammonia (R00999, EC 2.5.1.48). Catalysed by cystathionine gamma-synthase: SPRG_01022.
* O-Succinyl-L-homoserine <=> L-Homocysteine. O-Succinyl-L-homoserine + Hydrogen sulfide <=> L-Homocysteine + Succinate (R01288, EC 2.5.1.48). Catalysed by cystathionine gamma-synthase: SPRG_01022.
* Indole-3-acetaldehyde <=> Indole-3-acetate. Indole-3-acetaldehyde + NAD+ + H2O <=> Indole-3-acetate + NADH + H+ (R02678, EC 1.2.1.3). Catalysed by aldehyde dehydrogenase (NAD+): SPRG_08454, SPRG_08455, SPRG_08538; aldehyde dehydrogenase family 7 member A1: SPRG_06143.
* L-Kynurenine <=> 4-(2-Aminophenyl)-2,4-dioxobutanoate. L-Kynurenine + 2-Oxoglutarate <=> 4-(2-Aminophenyl)-2,4-dioxobutanoate + L-Glutamate (R01956, EC 2.6.1.7). Catalysed by kynurenine---oxoglutarate transaminase / cysteine-S-conjugate beta-lyase / glutamine---phenylpyruvate transaminase: SPRG_06585; kynurenine/2-aminoadipate aminotransferase: SPRG_07237.
* 3-Hydroxyanthranilate <=> Cinnavalininate. 2 3-Hydroxyanthranilate + 4 Oxygen <=> Cinnavalininate + 2 Superoxide + 2 Hydrogen peroxide + 2 H+ (R02670, EC 1.11.1.6). Catalysed by catalase: SPRG_06063.
* Nicotinate D-ribonucleotide <=> Nicotinate. Nicotinate D-ribonucleotide + Diphosphate + ADP + Orthophosphate <=> Nicotinate + 5-Phospho-alpha-D-ribose 1-diphosphate + ATP + H2O + H+ (R01724, EC 6.3.4.21). Catalysed by nicotinate phosphoribosyltransferase: SPRG_03014.
* Nicotinate D-ribonucleotide <=> Nicotinate D-ribonucleoside. Nicotinate D-ribonucleotide + H2O <=> Nicotinate D-ribonucleoside + Orthophosphate (R03346, EC 3.1.3.5, 3.1.3.-). Catalysed by 5'-nucleotidase: SPRG_10539, SPRG_19993; IMP and pyridine-specific 5'-nucleotidase: SPRG_11168, SPRG_14401.
* Nicotinate D-ribonucleoside <=> Nicotinate. Nicotinate D-ribonucleoside + Orthophosphate <=> Nicotinate + alpha-D-Ribose 1-phosphate + H+ (R02295, EC 2.4.2.1). Catalysed by purine-nucleoside phosphorylase: SPRG_05714.
* NAD+ <=> NADP+. ATP + NAD+ <=> ADP + NADP+ (R00104, EC 2.7.1.23). Catalysed by NAD+ kinase: SPRG_00601.
* NAD+ <=> Nicotinamide. NAD+ + Histone N6-acetyl-L-lysine + H2O <=> Nicotinamide + Histone-L-lysine + O-Acetyl-ADP-ribose + H+ (R10633, EC 2.3.1.286). Catalysed by NAD-dependent protein deacetylase sirtuin 1: SPRG_10369; NAD-dependent protein deacetylase/lipoamidase sirtuin 4: SPRG_11890, SPRG_13318; NAD-dependent protein deacetylase sirtuin 6: SPRG_18837.
* NAD+ <=> Nicotinamide. NAD+ + Protein N6-acetyl-L-lysine + H2O <=> Nicotinamide + Protein lysine + O-Acetyl-ADP-ribose + H+ (R10634, EC 2.3.1.286). Catalysed by NAD-dependent protein deacetylase sirtuin 1: SPRG_10369; NAD-dependent protein deacetylase/lipoamidase sirtuin 4: SPRG_11890, SPRG_13318; NAD-dependent protein deacetylase sirtuin 6: SPRG_18837.
* dGDP <=> dGTP. dGTP + Pyruvate <=> dGDP + Phosphoenolpyruvate (R01858, EC 2.7.1.40). Catalysed by pyruvate kinase: SPRG_03946, SPRG_12502, SPRG_13400.
* dGDP <=> dGMP. ATP + dGMP <=> ADP + dGDP (R02090, EC 2.7.4.8). Catalysed by guanylate kinase: SPRG_10507.
* dCDP <=> dCMP. ATP + dCMP <=> ADP + dCDP (R01665, EC 2.7.4.14). Catalysed by UMP-CMP kinase: SPRG_09728, SPRG_14657.
* dCDP <=> dCMP. dCDP + H2O <=> dCMP + Orthophosphate (R01667, EC 3.6.1.12). Catalysed by dCTP diphosphatase: SPRG_03566.
* Links Enzyme N6-(lipoyl)lysine + 4-Methyl-2-oxopentanoate and [Dihydrolipoyllysine-residue (2-methylpropanoyl)transferase] S-(3-methylbutanoyl)dihydrolipoyllysine. 4-Methyl-2-oxopentanoate + Enzyme N6-(lipoyl)lysine <=> [Dihydrolipoyllysine-residue (2-methylpropanoyl)transferase] S-(3-methylbutanoyl)dihydrolipoyllysine + CO2 (R01702, EC 1.2.4.4). Catalysed by 2-oxoisovalerate dehydrogenase E1 component subunit alpha: SPRG_14335; 2-oxoisovalerate dehydrogenase E1 component subunit beta: SPRG_04186.
* 1,4-beta-D-Mannan <=> D-Mannose. 1,4-beta-D-Mannan + (n-1) H2O <=> n D-Mannose (R01332, EC 3.2.1.78). Catalysed by mannan endo-1,4-beta-mannosidase: SPRG_00689.
* Ascorbate <=> Dehydroascorbate. Oxygen + 2 Ascorbate <=> 2 Dehydroascorbate + 2 H2O (R00068, EC 1.10.3.3). Catalysed by L-ascorbate oxidase: SPRG_01703.
* 4-Guanidinobutanoate <=> 4-Aminobutanoate. L-Arginine + 4-Aminobutanoate <=> L-Ornithine + 4-Guanidinobutanoate (R01989, EC 2.1.4.1). Catalysed by glycine amidinotransferase: SPRG_05189.
* D-Arginine <=> 5-Guanidino-2-oxopentanoate. D-Arginine + H2O + Oxygen <=> 5-Guanidino-2-oxopentanoate + Ammonia + Hydrogen peroxide (R02923, EC 1.4.3.3). Catalysed by D-amino-acid oxidase: SPRG_03672, SPRG_17080.
* Pyridoxal phosphate <=> Pyridoxamine phosphate. Pyridoxamine phosphate + H2O + Oxygen <=> Pyridoxal phosphate + Ammonia + Hydrogen peroxide (R00277, EC 1.4.3.5). Catalysed by pyridoxamine 5'-phosphate oxidase: SPRG_00830.
* Pyridoxamine phosphate <=> Pyridoxamine. ATP + Pyridoxamine <=> ADP + Pyridoxamine phosphate (R02493, EC 2.7.1.35). Catalysed by pyridoxine kinase: SPRG_02151.
* Pyridoxamine phosphate <=> Pyridoxamine. Pyridoxamine + Orthophosphate <=> Pyridoxamine phosphate + H2O (R02494, EC 3.1.3.74). Catalysed by pyridoxal phosphate phosphatase PHOSPHO2: SPRG_03461.
* O-Phospho-L-serine <=> L-Cysteine. O-Phospho-L-serine + Hydrogen sulfide <=> L-Cysteine + Orthophosphate (R07274, EC 2.5.1.47). Catalysed by cysteine synthase: SPRG_02838, SPRG_09898, SPRG_11534, SPRG_13532, SPRG_18711.
* Androstenedione <=> 5alpha-Androstane-3,17-dione. 5alpha-Androstane-3,17-dione + NADP+ <=> Androstenedione + NADPH + H+ (R10242, EC 1.3.1.22). Catalysed by 3-oxo-5-alpha-steroid 4-dehydrogenase 3 / polyprenol reductase: SPRG_09830.
* Estrone <=> Estradiol-17beta. Estradiol-17beta + NAD+ <=> Estrone + NADH + H+ (R02352, EC 1.1.1.62). Catalysed by 17beta-estradiol 17-dehydrogenase / very-long-chain 3-oxoacyl-CoA reductase: SPRG_04210.
* Estriol <=> 16alpha-Hydroxyestrone. Estriol + NAD+ <=> 16alpha-Hydroxyestrone + NADH + H+ (R04681, EC 1.1.1.62). Catalysed by 17beta-estradiol 17-dehydrogenase / very-long-chain 3-oxoacyl-CoA reductase: SPRG_04210.
* Estriol <=> 16alpha-Hydroxyestrone. Estriol + NADP+ <=> 16alpha-Hydroxyestrone + NADPH + H+ (R04682, EC 1.1.1.62). Catalysed by 17beta-estradiol 17-dehydrogenase / very-long-chain 3-oxoacyl-CoA reductase: SPRG_04210.
* Estrone <=> Estradiol-17beta. Estradiol-17beta + NADP+ <=> Estrone + NADPH + H+ (R02353, EC 1.1.1.62). Catalysed by 17beta-estradiol 17-dehydrogenase / very-long-chain 3-oxoacyl-CoA reductase: SPRG_04210.
* Thymidine <=> dTMP. ATP + Thymidine <=> ADP + dTMP (R01567, EC 2.7.1.21). Catalysed by thymidine kinase: SPRG_04070.
* Thymidine <=> dTMP. dTMP + H2O <=> Thymidine + Orthophosphate (R01569, EC 3.1.3.5, 3.1.3.89). Catalysed by 5'-nucleotidase: SPRG_10539, SPRG_19993; 5'-deoxynucleotidase: SPRG_13155.
* 8-Amino-7-oxononanoate <=> 7,8-Diaminononanoate. Spermidine + 8-Amino-7-oxononanoate <=> N-(3-Aminopropyl)-4-aminobutanal + 7,8-Diaminononanoate (R13517, EC 2.6.1.127). Catalysed by bifunctional dethiobiotin synthetase / spermidine---8-amino-7-oxononanoate transaminase: SPRG_19814.
* 7,8-Diaminononanoate <=> 8-Amino-7-(carboxyamino)nonanoate. 7,8-Diaminononanoate + CO2 <=> 8-Amino-7-(carboxyamino)nonanoate (R12933, EC 6.3.3.3). Catalysed by bifunctional dethiobiotin synthetase / spermidine---8-amino-7-oxononanoate transaminase: SPRG_19814.
* Biotin <=> Biotinyl-5'-AMP. ATP + Biotin <=> Diphosphate + Biotinyl-5'-AMP (R01074, EC 6.3.4.10, 6.3.4.11, 6.3.4.15, 6.3.4.9). Catalysed by biotin---protein ligase: SPRG_09434.
* Biotinyl-5'-AMP <=> Holo-[carboxylase]. Biotinyl-5'-AMP + Apo-[carboxylase] <=> AMP + Holo-[carboxylase] (R05145, EC 6.3.4.10, 6.3.4.11, 6.3.4.15, 6.3.4.9). Catalysed by biotin---protein ligase: SPRG_09434.
* Urea <=> HCO3-. Urea + 2 H2O <=> HCO3- + 2 Ammonia (R13420, EC 3.5.1.5). Catalysed by urease: SPRG_06801.
* HCO3- <=> CO2. HCO3- + H+ <=> CO2 + H2O (R10092, EC 4.2.1.1). Catalysed by carbonic anhydrase: SPRG_00509; carbonic anhydrase: SPRG_03702, SPRG_11785, SPRG_13301.
* Starch <=> Dextrin. Starch <=> Dextrin + Maltose (R02112, EC 3.2.1.1, 3.2.1.2). Catalysed by alpha-amylase: SPRG_07154; beta-amylase: SPRG_00056, SPRG_00827.
* Maltodextrin <=> Maltose. Maltodextrin + H2O <=> Maltose (R11262, EC 3.2.1.1, 3.2.1.2). Catalysed by alpha-amylase: SPRG_07154; beta-amylase: SPRG_00056, SPRG_00827.
* Maltose <=> D-Glucose. Maltose + H2O <=> 2 D-Glucose (R00028, EC 3.2.1.20). Catalysed by lysosomal alpha-glucosidase: SPRG_04000, SPRG_09171.
* S-Adenosyl-L-homocysteine <=> S-Inosyl-L-homocysteine. S-Adenosyl-L-homocysteine + H2O <=> S-Inosyl-L-homocysteine + Ammonia (R00193, EC 3.5.4.28). Catalysed by 5-methylthioadenosine/S-adenosylhomocysteine deaminase: SPRG_02072.
* 6-Lactoyl-5,6,7,8-tetrahydropterin <=> Tetrahydrobiopterin. Tetrahydrobiopterin + NADP+ <=> 6-Lactoyl-5,6,7,8-tetrahydropterin + NADPH + H+ (R01813, EC 1.1.1.153). Catalysed by sepiapterin reductase: SPRG_08273.
* Tetrahydrobiopterin <=> Dihydrobiopterin. Dihydrobiopterin + NADH + H+ <=> Tetrahydrobiopterin + NAD+ (R01793, EC 1.5.1.34). Catalysed by dihydropteridine reductase: SPRG_10628.
* 7,8-Dihydrobiopterin <=> Sepiapterin. 7,8-Dihydrobiopterin + NADP+ <=> Sepiapterin + NADPH + H+ (R02975, EC 1.1.1.153). Catalysed by sepiapterin reductase: SPRG_08273.
* Tetrahydrobiopterin <=> Dihydrobiopterin. Dihydrobiopterin + NADPH + H+ <=> Tetrahydrobiopterin + NADP+ (R01794, EC 1.5.1.34). Catalysed by dihydropteridine reductase: SPRG_10628.
* Tetrahydrobiopterin <=> 4a-Hydroxytetrahydrobiopterin. L-Phenylalanine + Tetrahydrobiopterin + Oxygen <=> L-Tyrosine + 4a-Hydroxytetrahydrobiopterin (R07211, EC 1.14.16.1). Catalysed by phenylalanine-4-hydroxylase: SPRG_00966, SPRG_08734.
* 4a-Hydroxytetrahydrobiopterin <=> Dihydrobiopterin. 4a-Hydroxytetrahydrobiopterin <=> Dihydrobiopterin + H2O (R04734, EC 4.2.1.96). Catalysed by 4a-hydroxytetrahydrobiopterin dehydratase: SPRG_04065.
* 6-(1'-Hydroxy-2'-oxopropyl)-tetrahydropterin <=> 6-Pyruvoyltetrahydropterin. 6-(1'-Hydroxy-2'-oxopropyl)-tetrahydropterin + NADP+ <=> 6-Pyruvoyltetrahydropterin + NADPH + H+ (R11763, EC 1.1.1.153). Catalysed by sepiapterin reductase: SPRG_08273.
* Naringenin <=> Naringenin 7-O-beta-D-glucoside. Naringenin 7-O-beta-D-glucoside + H2O <=> Naringenin + beta-D-Glucose (R13081, EC 3.2.1.21). Catalysed by beta-glucosidase: SPRG_00300, SPRG_06216, SPRG_06217, SPRG_06218, SPRG_11332, SPRG_21766.
* Very-long-chain acyl-CoA <=> Very-long-chain trans-2,3-dehydroacyl-CoA. Very-long-chain acyl-CoA + NADP+ <=> Very-long-chain trans-2,3-dehydroacyl-CoA + NADPH + H+ (R10828, EC 1.3.1.93). Catalysed by very-long-chain enoyl-CoA reductase: SPRG_07122.
* (S)-4-Hydroxymandelonitrile <=> Dhurrin. Dhurrin + H2O <=> (S)-4-Hydroxymandelonitrile + beta-D-Glucose (R10035, EC 3.2.1.21). Catalysed by beta-glucosidase: SPRG_01971; beta-glucosidase: SPRG_00300, SPRG_06216, SPRG_06217, SPRG_06218, SPRG_11332, SPRG_21766.
* Sphinganine <=> Sphinganine 1-phosphate. ATP + Sphinganine <=> ADP + Sphinganine 1-phosphate (R02976, EC 2.7.1.91). Catalysed by sphingosine kinase: SPRG_03950, SPRG_06259, SPRG_12353, SPRG_18667.
* Sphinganine <=> Dihydroceramide. Dihydroceramide + H2O <=> Fatty acid + Sphinganine (R06518, EC 3.5.1.23). Catalysed by dihydroceramidase: SPRG_11702, SPRG_11704, SPRG_12739, SPRG_16395; neutral ceramidase: SPRG_18816.
* Phytosphingosine <=> Phytoceramide. Phytoceramide + H2O <=> Fatty acid + Phytosphingosine (R06528, EC 3.5.1.23). Catalysed by neutral ceramidase: SPRG_18816.
* N-Acylsphingosine <=> Glucosylceramide. Glucosylceramide + H2O <=> D-Glucose + N-Acylsphingosine (R01498, EC 3.2.1.45). Catalysed by glucosylceramidase: SPRG_03538, SPRG_03539.
* N-Acylsphingosine <=> Sphingomyelin. Sphingomyelin + H2O <=> N-Acylsphingosine + Choline phosphate (R02541, EC 3.1.4.12). Catalysed by sphingomyelin phosphodiesterase 2: SPRG_03546.
* S-(Hydroxymethyl)glutathione <=> S-Formylglutathione. S-(Hydroxymethyl)glutathione + NAD+ <=> S-Formylglutathione + NADH + H+ (R06983, EC 1.1.1.284). Catalysed by S-(hydroxymethyl)glutathione dehydrogenase / alcohol dehydrogenase: SPRG_09764, SPRG_10938.
* Molybdoenzyme molybdenum cofactor <=> Thio-molybdenum cofactor. Molybdoenzyme molybdenum cofactor + L-Cysteine + Reduced acceptor + H+ <=> Thio-molybdenum cofactor + L-Alanine + H2O + Acceptor (R11583, EC 2.8.1.9). Catalysed by molybdenum cofactor sulfurtransferase: SPRG_02564.
* 5-Oxoproline <=> L-Glutamate. ATP + 5-Oxoproline + 2 H2O <=> ADP + Orthophosphate + L-Glutamate (R00251, EC 3.5.2.9). Catalysed by 5-oxoprolinase (ATP-hydrolysing): SPRG_02146.
* Propanoate <=> Propanoyl-CoA. ATP + Propanoate + CoA <=> AMP + Diphosphate + Propanoyl-CoA (R00925, EC 6.2.1.1). Catalysed by acetyl-CoA synthetase: SPRG_00467.
* D-Tagatose 6-phosphate <=> D-Tagatose 1,6-bisphosphate. D-Tagatose 6-phosphate + ATP <=> D-Tagatose 1,6-bisphosphate + ADP (R03236, EC 2.7.1.11). Catalysed by 6-phosphofructokinase 1: SPRG_06576.
* D-Tagatose 6-phosphate <=> D-Tagatose 1,6-bisphosphate. CTP + D-Tagatose 6-phosphate <=> CDP + D-Tagatose 1,6-bisphosphate (R03237, EC 2.7.1.11). Catalysed by 6-phosphofructokinase 1: SPRG_06576.
* D-Tagatose 6-phosphate <=> D-Tagatose 1,6-bisphosphate. UTP + D-Tagatose 6-phosphate <=> UDP + D-Tagatose 1,6-bisphosphate (R03238, EC 2.7.1.11). Catalysed by 6-phosphofructokinase 1: SPRG_06576.
* D-Tagatose 6-phosphate <=> D-Tagatose 1,6-bisphosphate. ITP + D-Tagatose 6-phosphate <=> IDP + D-Tagatose 1,6-bisphosphate (R03239, EC 2.7.1.11). Catalysed by 6-phosphofructokinase 1: SPRG_06576.
* myo-Inositol 4-phosphate <=> myo-Inositol. myo-Inositol 4-phosphate + H2O <=> myo-Inositol + Orthophosphate (R01186, EC 3.1.3.25). Catalysed by myo-inositol-1(or 4)-monophosphatase: SPRG_04662.
* D-myo-Inositol 1,4,5-trisphosphate <=> 1D-myo-Inositol 1,3,4,5-tetrakisphosphate. 1D-myo-Inositol 1,3,4,5-tetrakisphosphate + H2O <=> D-myo-Inositol 1,4,5-trisphosphate + Orthophosphate (R03434, EC 3.1.3.62). Catalysed by multiple inositol-polyphosphate phosphatase / 2,3-bisphosphoglycerate 3-phosphatase: SPRG_00684, SPRG_01084.
* 1D-myo-Inositol 1,3,4,5-tetrakisphosphate <=> 1D-myo-Inositol 1,3,4-trisphosphate. ATP + 1D-myo-Inositol 1,3,4-trisphosphate <=> ADP + 1D-myo-Inositol 1,3,4,5-tetrakisphosphate (R03428, EC 2.7.1.159). Catalysed by inositol-1,3,4-trisphosphate 5/6-kinase: SPRG_04523.
* D-myo-Inositol 1,4,5-trisphosphate <=> 1D-myo-Inositol 1,4,5,6-tetrakisphosphate. ATP + D-myo-Inositol 1,4,5-trisphosphate <=> ADP + 1D-myo-Inositol 1,4,5,6-tetrakisphosphate (R05800, EC 2.7.1.151). Catalysed by inositol-polyphosphate multikinase: SPRG_07163.
* 1D-myo-Inositol 1,4,5,6-tetrakisphosphate <=> 1D-myo-Inositol 1,3,4,5,6-pentakisphosphate. ATP + 1D-myo-Inositol 1,4,5,6-tetrakisphosphate <=> ADP + 1D-myo-Inositol 1,3,4,5,6-pentakisphosphate (R05801, EC 2.7.1.151). Catalysed by inositol-polyphosphate multikinase: SPRG_07163.
* 4-Aminobutyraldehyde <=> 4-Aminobutanoate. 4-Aminobutyraldehyde + NADP+ + H2O <=> 4-Aminobutanoate + NADPH + H+ (R01986, EC 1.2.1.3). Catalysed by aldehyde dehydrogenase (NAD+): SPRG_08454, SPRG_08455, SPRG_08538; aldehyde dehydrogenase family 7 member A1: SPRG_06143.
* 4-Aminobutyraldehyde <=> 4-Aminobutanoate. 4-Aminobutyraldehyde + NAD+ + H2O <=> 4-Aminobutanoate + NADH + H+ (R02549, EC 1.2.1.3). Catalysed by aldehyde dehydrogenase (NAD+): SPRG_08454, SPRG_08455, SPRG_08538; aldehyde dehydrogenase family 7 member A1: SPRG_06143.
* 3,4-Dihydroxymandelaldehyde <=> 3,4-Dihydroxyphenylethyleneglycol. 3,4-Dihydroxyphenylethyleneglycol + NAD+ <=> 3,4-Dihydroxymandelaldehyde + NADH + H+ (R04880, EC 1.1.1.1). Catalysed by S-(hydroxymethyl)glutathione dehydrogenase / alcohol dehydrogenase: SPRG_09764, SPRG_10938.
* L-Glutamate 5-semialdehyde <=> L-Glutamate. L-Glutamate 5-semialdehyde + NAD+ + H2O <=> L-Glutamate + NADH + H+ (R00245, EC 1.2.1.88). Catalysed by 1-pyrroline-5-carboxylate dehydrogenase: SPRG_01448.
* 3'-Phosphoadenylyl sulfate <=> Adenylyl sulfate. 3'-Phosphoadenylyl sulfate + H2O <=> Adenylyl sulfate + Orthophosphate (R00508, EC 3.1.3.7). Catalysed by 3'(2'), 5'-bisphosphate nucleotidase: SPRG_20880.
* 1-Alkyl-2-acylglycerol <=> 1-Alkyl-2-acylglycerophosphoethanolamine. CDP-ethanolamine + 1-Alkyl-2-acylglycerol <=> CMP + 1-Alkyl-2-acylglycerophosphoethanolamine (R06364, EC 2.7.8.1). Catalysed by ethanolaminephosphotransferase: SPRG_08850, SPRG_11691.
* sn-Glycerol 3-phosphate <=> Glycerone phosphate. sn-Glycerol 3-phosphate + NAD+ <=> Glycerone phosphate + NADH + H+ (R00842, EC 1.1.1.8). Catalysed by glycerol-3-phosphate dehydrogenase (NAD+): SPRG_00265, SPRG_00511.
* sn-Glycerol 3-phosphate <=> Glycerone phosphate. sn-Glycerol 3-phosphate + FAD <=> Glycerone phosphate + FADH2 (R00848, EC 1.1.5.3). Catalysed by glycerol-3-phosphate dehydrogenase: SPRG_06658.
* 2-Acetyl-1-alkyl-sn-glycero-3-phosphocholine <=> 1-Organyl-2-lyso-sn-glycero-3-phosphocholine. Acetyl-CoA + 1-Organyl-2-lyso-sn-glycero-3-phosphocholine <=> CoA + 2-Acetyl-1-alkyl-sn-glycero-3-phosphocholine (R03437, EC 2.3.1.67). Catalysed by lysophosphatidylcholine acyltransferase / lyso-PAF acetyltransferase: SPRG_02060; lysophospholipid acyltransferase: SPRG_13936, SPRG_13937, SPRG_14300, SPRG_15181.
* 1-Organyl-2-lyso-sn-glycero-3-phosphocholine <=> 1-Radyl-2-acyl-sn-glycero-3-phosphocholine. Acyl-CoA + 1-Organyl-2-lyso-sn-glycero-3-phosphocholine <=> CoA + 1-Radyl-2-acyl-sn-glycero-3-phosphocholine (R03438, EC 2.3.1.23). Catalysed by lysophosphatidylcholine acyltransferase / lyso-PAF acetyltransferase: SPRG_02060.
* 1-Organyl-2-lyso-sn-glycero-3-phosphocholine <=> 1-Radyl-2-acyl-sn-glycero-3-phosphocholine. 1-Radyl-2-acyl-sn-glycero-3-phosphocholine + H2O <=> 1-Organyl-2-lyso-sn-glycero-3-phosphocholine + Carboxylate (R07387, EC 3.1.1.4). Catalysed by secretory phospholipase A2: SPRG_10331; TAG lipase / steryl ester hydrolase / phospholipase A2 / LPA acyltransferase: SPRG_10696.
* 2-Acetyl-1-alkyl-sn-glycero-3-phosphocholine <=> 1-Organyl-2-lyso-sn-glycero-3-phosphocholine. 2-Acetyl-1-alkyl-sn-glycero-3-phosphocholine + H2O <=> 1-Organyl-2-lyso-sn-glycero-3-phosphocholine + Acetate (R04452, EC 3.1.1.47). Catalysed by platelet-activating factor acetylhydrolase: SPRG_09675; platelet-activating factor acetylhydrolase IB subunit alpha: SPRG_19076.
* 1,2-Diacyl-sn-glycerol <=> Phosphatidate. ATP + 1,2-Diacyl-sn-glycerol <=> ADP + Phosphatidate (R02240, EC 2.7.1.107). Catalysed by diacylglycerol kinase (ATP): SPRG_02961, SPRG_22114.
* N-Acetyl-D-glucosamine 6-phosphate <=> D-Glucosamine 6-phosphate. N-Acetyl-D-glucosamine 6-phosphate + H2O <=> D-Glucosamine 6-phosphate + Acetate (R02059, EC 3.5.1.25). Catalysed by N-acetylglucosamine-6-phosphate deacetylase: SPRG_10019.
* cis-4-Hydroxy-D-proline <=> 1-Pyrroline-4-hydroxy-2-carboxylate. cis-4-Hydroxy-D-proline + Oxygen <=> 1-Pyrroline-4-hydroxy-2-carboxylate + Hydrogen peroxide (R04221, EC 1.4.3.3). Catalysed by D-amino-acid oxidase: SPRG_03672, SPRG_17080.
* Ethylene oxide <=> Ethylene glycol. Ethylene oxide + H2O <=> Ethylene glycol (R05842, EC 3.3.2.10). Catalysed by soluble epoxide hydrolase / lipid-phosphate phosphatase: SPRG_06039, SPRG_06040, SPRG_06041.
* Phytic acid <=> 1-Diphosinositol pentakisphosphate. ATP + Phytic acid <=> ADP + 1-Diphosinositol pentakisphosphate (R05799, EC 2.7.4.24). Catalysed by inositol-hexakisphosphate/diphosphoinositol-pentakisphosphate 1-kinase: SPRG_06077, SPRG_10627.
* 1-Diphosinositol pentakisphosphate <=> 1D-myo-Inositol 1,5-bis(diphosphate) 2,3,4,6-tetrakisphosphate. ATP + 1-Diphosinositol pentakisphosphate <=> ADP + 1D-myo-Inositol 1,5-bis(diphosphate) 2,3,4,6-tetrakisphosphate (R10548, EC 2.7.4.21). Catalysed by inositol-hexakisphosphate 5-kinase: SPRG_05473, SPRG_14533.
* Phytic acid <=> 5-PP-InsP5. ATP + Phytic acid <=> ADP + 5-PP-InsP5 (R09087, EC 2.7.4.21). Catalysed by inositol-hexakisphosphate 5-kinase: SPRG_05473, SPRG_14533.
* 5-PP-InsP5 <=> 1D-myo-Inositol 1,5-bis(diphosphate) 2,3,4,6-tetrakisphosphate. ATP + 5-PP-InsP5 <=> ADP + 1D-myo-Inositol 1,5-bis(diphosphate) 2,3,4,6-tetrakisphosphate (R08964, EC 2.7.4.24). Catalysed by inositol-hexakisphosphate/diphosphoinositol-pentakisphosphate 1-kinase: SPRG_06077, SPRG_10627.
* Globotriaosylceramide <=> Globoside. H2O + Globoside <=> N-Acetyl-D-galactosamine + Globotriaosylceramide (R05963, EC 3.2.1.52). Catalysed by hexosaminidase: SPRG_12747, SPRG_16539.
* GM3 <=> GM2. GM2 + H2O <=> GM3 + N-Acetyl-D-galactosamine (R06004, EC 3.2.1.52). Catalysed by hexosaminidase: SPRG_12747, SPRG_16539.
* Pectate <=> D-Galacturonate. Pectate + H2O <=> D-Galacturonate + Pectate (R01982, EC 3.2.1.15). Catalysed by polygalacturonase: SPRG_20424, SPRG_22204.
* Phosphatidylethanolamine <=> Phosphatidate. Phosphatidylethanolamine + H2O <=> Ethanolamine + Phosphatidate (R02051, EC 3.1.4.4). Catalysed by phospholipase D1/2: SPRG_00470, SPRG_02682, SPRG_09061, SPRG_12667; phospholipase D3/4: SPRG_08520.
* Phosphatidylethanolamine <=> Phosphatidylserine. Phosphatidylethanolamine + L-Serine <=> Phosphatidylserine + Ethanolamine (R07376, EC 2.7.8.29). Catalysed by phosphatidylserine synthase 2: SPRG_03478, SPRG_08668.
* CDP-diacylglycerol <=> Phosphatidylglycerophosphate. CDP-diacylglycerol + sn-Glycerol 3-phosphate <=> CMP + Phosphatidylglycerophosphate (R01801, EC 2.7.8.5). Catalysed by CDP-diacylglycerol---glycerol-3-phosphate 3-phosphatidyltransferase: SPRG_20814.
* Phosphatidylglycerophosphate <=> Phosphatidylglycerol. Phosphatidylglycerophosphate + H2O <=> Phosphatidylglycerol + Orthophosphate (R02029, EC 3.1.3.27). Catalysed by phosphatidylglycerophosphatase: SPRG_08557.
* CDP-diacylglycerol + Phosphatidylglycerol <=> Cardiolipin. Phosphatidylglycerol + CDP-diacylglycerol <=> Cardiolipin + CMP (R02030, EC 2.7.8.41). Catalysed by cardiolipin synthase (CMP-forming): SPRG_02155.
* D-Glucose 6-phosphate <=> D-Glucose. ATP + D-Glucose <=> ADP + D-Glucose 6-phosphate (R00299, EC 2.7.1.2). Catalysed by glucokinase: SPRG_04115.
* D-Glucose 6-phosphate <=> D-Fructose 6-phosphate (R00771, EC 5.3.1.9). Catalysed by glucose-6-phosphate isomerase: SPRG_04789.
* D-Glucose 6-phosphate <=> 1D-myo-Inositol 3-phosphate (R07324, EC 5.5.1.4). Catalysed by myo-inositol-1-phosphate synthase: SPRG_06222.
* D-Ornithine <=> 5-Amino-2-oxopentanoic acid. D-Ornithine + H2O + Oxygen <=> 5-Amino-2-oxopentanoic acid + Ammonia + Hydrogen peroxide (R02457, EC 1.4.3.3). Catalysed by D-amino-acid oxidase: SPRG_03672, SPRG_17080.
* Lactosylceramide sulfate <=> Gangliotriaosylceramide-II3 sulfate. Gangliotriaosylceramide-II3 sulfate + H2O <=> Lactosylceramide sulfate + N-Acetyl-D-galactosamine (R12963, EC 3.2.1.52). Catalysed by hexosaminidase: SPRG_12747, SPRG_16539.
* Glutathione <=> Cys-Gly. Glutathione + H2O <=> Cys-Gly + L-Glutamate (R00494, EC 3.4.19.13). Catalysed by gamma-glutamyltranspeptidase / glutathione hydrolase: SPRG_08080.
* Cys-Gly <=> Glycine + L-Cysteine. Cys-Gly + H2O <=> L-Cysteine + Glycine (R00899, EC 3.4.11.1, 3.4.11.2). Catalysed by leucyl aminopeptidase: SPRG_06797; aminopeptidase N: SPRG_04061.
* Glutathione <=> (5-L-Glutamyl)-L-amino acid. Glutathione + L-Amino acid <=> Cys-Gly + (5-L-Glutamyl)-L-amino acid (R01262, EC 2.3.2.2). Catalysed by gamma-glutamyltranspeptidase / glutathione hydrolase: SPRG_08080.
* Glutathione <=> R-S-Glutathione. RX + Glutathione <=> Halide + R-S-Glutathione (R03522, EC 2.5.1.18). Catalysed by glutathione S-transferase: SPRG_01432, SPRG_06182, SPRG_06183, SPRG_08418, SPRG_12358, SPRG_12364, SPRG_12377, SPRG_16152, SPRG_17314, SPRG_18820; prostaglandin-H2 D-isomerase / glutathione transferase: SPRG_05406, SPRG_09358, SPRG_10826, SPRG_11344, SPRG_11345, SPRG_12960, SPRG_12961, SPRG_15022, SPRG_16542, SPRG_16543, SPRG_20277, SPRG_20278, SPRG_20280, SPRG_20281, SPRG_22185.
* R-S-Glutathione <=> R-S-Cysteinylglycine. R-S-Glutathione + H2O <=> R-S-Cysteinylglycine + L-Glutamate (R03916, EC 2.3.2.2). Catalysed by gamma-glutamyltranspeptidase / glutathione hydrolase: SPRG_08080.
* R-S-Cysteinylglycine <=> S-Substituted L-cysteine. R-S-Cysteinylglycine + H2O <=> S-Substituted L-cysteine + Glycine (R04951, EC 3.4.11.1, 3.4.11.2). Catalysed by leucyl aminopeptidase: SPRG_06797; aminopeptidase N: SPRG_04061.
* Glutathione disulfide <=> Glutathione. 2 Glutathione + NADP+ <=> Glutathione disulfide + NADPH + H+ (R00115, EC 1.8.1.7). Catalysed by glutathione reductase (NADPH): SPRG_05609, SPRG_11769.
* Glutathione <=> 5-Oxoproline + Cys-Gly. Glutathione <=> Cys-Gly + 5-Oxoproline (R11861, EC 4.3.2.7). Catalysed by glutathione-specific gamma-glutamylcyclotransferase: SPRG_12917.
* Glutathione disulfide <=> Glutathione. Lipid hydroperoxide + 2 Glutathione <=> Lipid + Glutathione disulfide + 2 H2O (R03167, EC 1.11.1.12). Catalysed by phospholipid-hydroperoxide glutathione peroxidase: SPRG_01802.
* Glutathione disulfide <=> Glutathione. 2 Glutathione + ROOH <=> Glutathione disulfide + H2O + ROH (R12578, EC 1.11.1.27). Catalysed by peroxiredoxin 6: SPRG_05699.
* Dolichyl diphosphate <=> Dolichyl phosphate. Dolichyl diphosphate + H2O <=> Dolichyl phosphate + Orthophosphate (R01004, EC 3.6.1.43). Catalysed by dolichyldiphosphatase: SPRG_06169.
* Peptide <=> L-Proline. Peptide + H2O <=> L-Proline + Peptide (R00135, EC 3.4.11.5). Catalysed by proline iminopeptidase: SPRG_03581.
* Pyridoxal <=> Pyridoxal phosphate. Pyridoxal phosphate + H2O <=> Pyridoxal + Orthophosphate (R00173, EC 3.1.3.74). Catalysed by pyridoxal phosphate phosphatase PHOSPHO2: SPRG_03461.
* P1,P3-Bis(5'-adenosyl) triphosphate <=> ADP. P1,P3-Bis(5'-adenosyl) triphosphate + H2O <=> ADP + AMP (R00187, EC 3.6.1.29). Catalysed by bis(5'-adenosyl)-triphosphatase: SPRG_11940.
* L-Asparagine <=> L-Aspartate. L-Asparagine + H2O <=> L-Aspartate + Ammonia (R00485, EC 3.5.1.1). Catalysed by L-asparaginase: SPRG_13841.
* L-Asparagine <=> L-Aspartate. ATP + L-Aspartate + L-Glutamine + H2O <=> AMP + Diphosphate + L-Asparagine + L-Glutamate (R00578, EC 6.3.5.4). Catalysed by asparagine synthase (glutamine-hydrolysing): SPRG_00576, SPRG_00646, SPRG_06404.
* IDP <=> IMP. IDP + H2O <=> IMP + Orthophosphate (R00961, EC 3.6.1.6). Catalysed by soluble calcium-activated nucleotidase 1: SPRG_05815, SPRG_15841.
* ITP <=> IMP. ITP + H2O <=> IMP + Diphosphate (R00720, EC 3.6.1.66). Catalysed by XTP/dITP diphosphohydrolase: SPRG_05852.
* ITP <=> IDP. ATP + IDP <=> ADP + ITP (R00722, EC 2.7.4.6). Catalysed by nucleoside-diphosphate kinase: SPRG_06067, SPRG_09650, SPRG_10594, SPRG_10868, SPRG_17656; adenylate/nucleoside-diphosphate kinase: SPRG_19900.
* Ethanol <=> Acetaldehyde. Ethanol + NADP+ <=> Acetaldehyde + NADPH + H+ (R00746, EC 1.1.1.2). Catalysed by alcohol dehydrogenase (NADP+): SPRG_00761, SPRG_01919, SPRG_06718.
* Ethanol <=> Acetaldehyde. Ethanol + NAD+ <=> Acetaldehyde + NADH + H+ (R00754, EC 1.1.1.1). Catalysed by S-(hydroxymethyl)glutathione dehydrogenase / alcohol dehydrogenase: SPRG_09764, SPRG_10938.
* Dolichyl phosphate D-mannose <=> GDP-mannose + Dolichyl phosphate. GDP-mannose + Dolichyl phosphate <=> GDP + Dolichyl phosphate D-mannose (R01009, EC 2.4.1.83). Catalysed by dolichol-phosphate mannosyltransferase: SPRG_13423, SPRG_15822; dolichol phosphate-mannose biosynthesis regulatory protein: SPRG_07708.
* D-Ribose <=> D-Ribose 5-phosphate. ATP + D-Ribose <=> ADP + D-Ribose 5-phosphate (R01051, EC 2.7.1.15). Catalysed by ribokinase: SPRG_01785.
* ADP-ribose <=> D-Ribose 5-phosphate. ADP-ribose + H2O <=> AMP + D-Ribose 5-phosphate (R01054, EC 3.6.1.13, 3.6.1.53). Catalysed by manganese-dependent ADP-ribose/CDP-alcohol diphosphatase: SPRG_19962.
* 2-Oxosuccinamate <=> Oxaloacetate. 2-Oxosuccinamate + H2O <=> Oxaloacetate + Ammonia (R00348, EC 3.5.1.3). Catalysed by omega-amidase: SPRG_02857.
* Acyl-[acyl-carrier protein] <=> trans-2,3-Dehydroacyl-[acyl-carrier protein]. Acyl-[acyl-carrier protein] + NADP+ <=> trans-2,3-Dehydroacyl-[acyl-carrier protein] + NADPH + H+ (R01404, EC 1.3.1.10, 1.3.1.-). Catalysed by enoyl-[acyl-carrier protein] reductase I: SPRG_20215; fatty acid synthase subunit beta, fungi type: SPRG_21373; mitochondrial enoyl-[acyl-carrier protein] reductase / trans-2-enoyl-CoA reductase: SPRG_15716.
